1290.137 (emmamglass/ProbioticsAndWomensHealth): D-Arginine and D-ornithine metabolism
Organism: Staphylococcus hominis
3 reactions and 2 genes.
The model file names no subsystems; reactions are grouped by the subsystem or pathway that their identifiers have in BiGG, VMH, KEGG or MetaCyc, so a group may be only a fragment of its pathway.
The model names genes by KEGG entries, such as shom:EGX58_09355. These are probably homologs, not this organism's own genes.

1. D-Arginine:2-oxoglutarate aminotransferase, EC 2.6.1.21
   D-Arginine + 2-Oxo acid <-> 2-Oxo-5-guanidinopentanoate + D-Amino acid  (cytosol)
   Genes: shom:EGX58_09355

2. D-Ornithine:2-oxoglutarate aminotransferase, EC 2.6.1.21
   D-Ornithine + 2-Oxo acid <-> 2-Oxo-5-aminovalerate + D-Amino acid  (cytosol)
   Genes: shom:EGX58_09355

3. Ornithine Racemase, EC 5.1.1.10, 5.1.1.12, 5.1.1.9
   Ornithine <-> D-Ornithine  (cytosol)
   Genes: shom:EGX58_07750

Genes: shom:EGX58_09355, shom:EGX58_07750